Pentose and glucuronate interconversions in Staphylococcus aureus subsp aureus VRS10
Subsystem of AGORA2 Staphylococcus aureus subsp aureus VRS10, a genome-scale metabolic model of Staphylococcus aureus subsp aureus VRS10, version 2.01. It holds 3 reactions and 3 genes.

1. L-arabinitol:NADP oxidoreductase, EC 1.1.1.21
   L-arabinitol + NADP+ <=> L-arabinose + H+ + NADPH  (cytosol)
   Genes: MQS_RS14160 or MQS_RS08865

2. L-ribulose-5-phosphate 3-epimerase, EC 5.1.3.22, 5.-.-.-
   L-Ribulose 5-phosphate <=> L-Xylulose 5-phosphate  (cytosol)
   Genes: 1116223.3.1114_38.peg

3. UDPglucoseNAD+ oxidoreductase, EC 1.1.1.22
   H2O + 2 NAD+ + UDPglucose <=> 3 H+ + 2 NADH + UDP-D-glucuronate  (cytosol)